Peroxisome - Methanobacterium sp. ERen5
KEGG pathway meer04146
Organism: Methanobacterium sp. ERen5 (Prokaryotes > Archaea > Methanobacteriota > Methanobacterium)
The steps and any description are KEGG's general ones. This genome's genes are matched to them by orthology.
Class: Cellular Processes > Transport and catabolism

Peroxisomes are essential organelles that play a key role in redox signalling and lipid homeostasis. They contribute to many crucial metabolic processes such as fatty acid oxidation, biosynthesis of ether lipids and free radical detoxification. The biogenesis of peroxisomes starts with the early peroxins PEX3, PEX16 and PEX19 and proceeds via several steps. The import of membrane proteins into peroxisomes needs PEX19 for recognition, targeting and insertion via docking at PEX3. Matrix proteins in the cytosol are recognized by peroxisomal targeting signals (PTS) and transported to the docking complex at the peroxisomal membrane. Peroxisomes' deficiencies lead to severe and often fatal inherited peroxisomal disorders (PD). PDs are usually classified in two groups. The first group is disorders of peroxisome biogenesis which include Zellweger syndrome, and the second group is single peroxisomal enzyme deficiencies.

## Genes
nudC (NKF70_11730): (GenBank) NAD(+) diphosphatase [K03426; EC 3.6.1.22]
mvk (NKF70_02505): (GenBank) mevalonate kinase [K00869; EC 2.7.1.36]
NKF70_13920: catalase [K03781; EC 1.11.1.6]
NKF70_01405: superoxide dismutase [K04564; EC 1.15.1.1]
